Yersinia pestis CO92 SEED model (ModelSEED/ProjectNotebooks): D-gluconate and ketogluconates metabolism
Organism: Yersinia pestis CO92
3 reactions and 4 genes.

1. D-gluconate:NADP+ oxidoreductase, EC 1.1.1.215
   NADP + GLCN ⇌ NADPH + H+ + 2-Dehydro-D-gluconate  (cytosol)
   Genes: peg.4019

2. D-Gluconate:NADP+ 5-oxidoreductase, EC 1.1.1.69
   NADP + GLCN ⇌ NADPH + H+ + 5-Dehydrogluconate  (cytosol)
   Genes: peg.2586

3. ATP:D-Gluconate 6-phosphotransferase, EC 2.7.1.12
   ATP + GLCN ⇌ ADP + 6-Phospho-D-gluconate  (cytosol)
   Genes: peg.2587 or peg.3910